One subsystem of AGORA2 Helicobacter pylori Hp A 20, a genome-scale metabolic model of Helicobacter pylori Hp A 20, version 2.01: 19 reactions and 8 genes.
Reactions are grouped by the subsystem they have in other AGORA2 strains.

reaction | equation | compartment | EC | gene rule | PMID
S-adenosylmethione:2-demthylmenaquinone methyltransferase (menaquinone 8) | 2-Demethylmenaquinone 8 + S-Adenosyl-L-methionine ⇌ S-Adenosyl-L-homocysteine + proton + Menaquinone 8 | cytoplasm | - | 992037.3.1632.peg | -
Chorismate dehydratase | chorismate → 3-[(1-Carboxyvinyl)oxy]benzoate + Water | cytoplasm | - | 992037.3.997.peg | -
Aminodeoxyfutalosine synthase | 3-[(1-Carboxyvinyl)oxy]benzoate + S-Adenosyl-L-methionine + Water → 6-Amino-6-deoxyfutalosine + Bicarbonate + L-methionine | cytoplasm | - | 992037.3.864.peg | -
Aminodeoxyfutalosine deaminase | 6-Amino-6-deoxyfutalosine + Water → Futalosinate + Ammonium | cytoplasm | - | 992037.3.171.peg | -
Futalosine hydrolase | Futalosinate + Water → Dehypoxanthine futalosinate + Hypoxanthine | cytoplasm | - | 992037.3.171.peg | -
Dehypoxanthine futalosine:S-adenosyl-L-methionine oxidoreductase (cyclizing) | S-Adenosyl-L-methionine + Dehypoxanthine futalosinate → Cyclic dehypoxanthine futalosine + 5-Deoxyadenosine + proton + L-methionine | cytoplasm | - | 992037.3.866.peg | -
1,4-dihydroxy-6-naphthoate synthase (predicted reaction) | Cyclic dehypoxanthine futalosine → 1,4-dihydroxy-6-naphthoate + D-Glyceraldehyde | cytoplasm | - | 992037.3.236.peg | -
1,4-dihydroxy-6-naphthoate octaprenyltransferase (predicted reaction) | 1,4-dihydroxy-6-naphthoate + proton + all-trans-Octaprenyl diphosphate → 2-Demethylmenaquinol 8 + Carbon dioxide + Diphosphate | cytoplasm | - | 992037.3.652.peg or 992037.3.1518.peg | -
S-adenosylmethione:2-demthylmenaquinole methyltransferase (menaquinone 8) | 2-Demethylmenaquinol 8 + S-Adenosyl-L-methionine → S-Adenosyl-L-homocysteine + proton + Menaquinol 8 | cytoplasm | 2.1.1.163 | - | -
Aminodeoxyfutalosine nucleosidase | 6-Amino-6-deoxyfutalosine + Water → Adenine + Dehypoxanthine futalosinate + proton | cytoplasm | - | 992037.3.171.peg | -
Chorismate pyruvate lyase | chorismate → 4-hydroxybenzoate + Pyruvate | cytoplasm | 4.1.3.40 | - | -
Hydroxybenzoate octaprenyltransferase | 4-hydroxybenzoate + all-trans-Octaprenyl diphosphate → 3-Octaprenyl-4-hydroxybenzoate + Diphosphate | cytoplasm | 2.5.1.39 | - | -
Octaprenyl-hydroxybenzoate decarboxylase | 3-Octaprenyl-4-hydroxybenzoate + proton → 2-Octaprenylphenol + Carbon dioxide | cytoplasm | 4.1.1.- | - | -
2-Octaprenylphenol hydroxylase (anaerobic) | 2-Octaprenylphenol + 2 ATP + 3 Water + Nicotinamide adenine dinucleotide → 2-Octaprenyl-6-hydroxyphenol + 2 ADP + 3 proton + Nicotinamide adenine dinucleotide - reduced + 2 hydrogenphosphate | cytoplasm | - | - | -
2-octaprenyl-6-hydroxyphenol methylase | 2-Octaprenyl-6-hydroxyphenol + S-Adenosyl-L-methionine → 2-Octaprenyl-6-methoxyphenol + S-Adenosyl-L-homocysteine + proton | cytoplasm | 2.1.1.222, 2.1.1.64 | - | -
2-octaprenyl-6-methoxyphenol hydroxylase (anaerobic) | 2-Octaprenyl-6-methoxyphenol + 2 ATP + 3 Water + Nicotinamide adenine dinucleotide → 2-Octaprenyl-6-methoxy-1,4-benzoquinol + 2 ADP + 3 proton + Nicotinamide adenine dinucleotide - reduced + 2 hydrogenphosphate | cytoplasm | 1.14.13.- | - | -
2-Octaprenyl-6-methoxy-benzoquinol methylase | 2-Octaprenyl-6-methoxy-1,4-benzoquinol + S-Adenosyl-L-methionine → 2-Octaprenyl-3-methyl-6-methoxy- 1,4-benzoquinol + S-Adenosyl-L-homocysteine + proton | cytoplasm | 2.1.1.201 | - | -
2-Octaprenyl-3-methyl-6-methoxy-1,4-benzoquinol hydroxylase (anaerobic) | 2-Octaprenyl-3-methyl-6-methoxy- 1,4-benzoquinol + 2 ATP + 3 Water + Nicotinamide adenine dinucleotide → 2-Octaprenyl-3-methyl-5-hydroxy-6-methoxy-1,4-benzoquinol + 2 ADP + 3 proton + Nicotinamide adenine dinucleotide - reduced + 2 hydrogenphosphate | cytoplasm | 1.14.13.- | - | -
3-Dimethylubiquinonol 3-methyltransferase | 2-Octaprenyl-3-methyl-5-hydroxy-6-methoxy-1,4-benzoquinol + S-Adenosyl-L-methionine → S-Adenosyl-L-homocysteine + proton + Ubiquinol-8 | cytoplasm | 2.1.1.64 | - | -

Genes: 992037.3.171.peg, 992037.3.864.peg, 992037.3.1632.peg, 992037.3.997.peg, 992037.3.652.peg, 992037.3.1518.peg, 992037.3.236.peg, 992037.3.866.peg

Subsystem: Ubiquinone and other terpenoid-quinone biosynthesis